Fatty acid activation in an organism or community that the file does not name
Subsystem of PneurophiliaMK1 (maureencarey/paradigm), a genome-scale metabolic model of an organism or community that the file does not name. It holds 4 reactions and 1 gene.
The model file names no subsystems; reactions are grouped by the subsystem or pathway that their identifiers have in BiGG, VMH, KEGG or MetaCyc, so a group may be only a fragment of its pathway.

reaction | equation | compartment | EC | gene rule | PMID
FACOAL1821: Linoleic acid:CoA ligase (AMP-forming) | ATP + Coenzyme A + Linoleic acid (all cis C18:2) n-6 → AMP + Linoleic coenzyme A + Diphosphate | cytosol | 6.2.1.3 | M153_1313000491-t31_1-p1 | -
FACOAL1831: Gamma-Linolenic acid:CoA ligase (AMP-forming) | ATP + Coenzyme A + Gamma-linolenic acid → AMP + Gamma-linolenoyl-CoA + Diphosphate | cytosol | - | M153_1313000491-t31_1-p1 | -
FACOAL160: Fatty acid  CoA ligase  hexadecanoate | ATP + Coenzyme A + Hexadecanoate (n-C16:0) → AMP + Palmitoyl-CoA (n-C16:0CoA) + Diphosphate | cytosol | 6.2.1.3 | M153_1313000491-t31_1-p1 | -
FACOAL1832: Alpha-Linolenic acid:CoA ligase (AMP-forming) | ATP + Coenzyme A + Alpha-Linolenic acid, C18:3, n-3 → AMP + Alpha-Linolenoyl-CoA + Diphosphate | cytosol | 6.2.1.3 | M153_1313000491-t31_1-p1 | -